One subsystem of GCA_023347275.1 (dienerlab/2026_strain_course), a genome-scale metabolic model of an organism or community that the file does not name: 6 reactions and 4 genes.

- NADP + Ethanol <-> H+ + NADPH + Acetaldehyde in the cytosol. Ethanol:NADP+ oxidoreductase (EC 1.1.1.2), encoded by CP094468_1_811 or CP094468_1_966.
- NADP + Glycerol <-> H+ + NADPH + D-Glyceraldehyde in the cytosol. Glycerol:NADP+ oxidoreductase (EC 1.1.1.2), encoded by CP094468_1_811 or CP094468_1_966.
- NADPH + Mevaldate -> NADP + Mevalonic acid in the cytosol. (R)-Mevalonate:NADP+ oxidoreductase (EC 1.1.1.2), encoded by CP094468_1_811 or CP094468_1_966.
- D-Xylonate -> H2O + 2-Dehydro-3-deoxy-D-xylonate in the cytosol. D-Xylonate hydro-lyase (EC 4.2.1.82), encoded by CP094468_1_2159 or CP094468_1_493.
- NADP + Tryptophol <-> H+ + NADPH + Indoleacetaldehyde in the cytosol. indole-3-ethanol:NADP+ oxidoreductase (EC 1.1.1.2), encoded by CP094468_1_811 or CP094468_1_966.
- NADP + 6-Hydroxyhexanoate <-> H+ + NADPH + 6-Oxohexanoate in the cytosol. 6-Hydroxyhexanoate:NADP+ oxidoreductase (EC 1.1.1.2), encoded by CP094468_1_811 or CP094468_1_966.

Subsystem: ethylene glycol biosynthesis (engineered)